One subsystem of 161.90 (emmamglass/Bacterial_Pathogens_GENRE_Database), a genome-scale metabolic model of Treponema pallidum subsp. pallidum: 3 reactions and 1 gene.
The model file names no subsystems; reactions are grouped by the subsystem or pathway that their identifiers have in BiGG, VMH, KEGG or MetaCyc, so a group may be only a fragment of its pathway.
Identifiers like tpu:TPADAL_0121 are KEGG genes, often of other species, which seem to stand in for this genome's matching genes.

1. L-Lysine 2,3-aminomutase, EC 5.4.3.2
   L-Lysine ⇌ L-beta-Lysine  (cytosol)
   Genes: tpu:TPADAL_0121

2. Lysine Decarboxylase, EC 4.1.1.18
   L-Lysine + H+ → Cadaverine + CO2  (cytosol)

3. rxn11598, EC 3.4.-.-
   N6,N6,N6-Trimethyl-L-lysine + 2 Protein ⇌ 2 H2O + Protein N6,N6,N6-trimethyl-L-lysine  (cytosol)

Subsystem: Lysine degradation